Alkaliphilus_0 (cgj-tang/MAMBO_MCMC_run): Exchange and demand reactions
Organism: Alkaliphilus metalliredigens QYMF
103 reactions.

Boundary reactions, extracellular_0, both ways: H+; Fumarate; Succinate; L-methionine R-oxide; Pb; L-alanylglycine; ala-L-Thr-L; ala-L-glu-L; Salicin; L-Proline; Na+; Cd2+; Cbl; GLUM; D-Fructose; Glycerol-3-phosphate; H2O; L-Glutamate; Cu2+; L-Leucine; D-Mannitol; chromate; Cys-Gly; (R)-3-Hydroxybutanoate; NH3; Fe2+; Maltose; Gly-Met; Phosphate; L-Methionine; Zn2+; ala-L-asp-L; Sucrose; L-Isoleucine; Melibiose; Dulcose; Taurine; Gly-Phe; Ferrichrome; D-Methionine; N-Acetyl-D-glucosamine; Butyro-betaine; Gly-Cys; Ursin; XAN; Gly-Gln; Riboflavin; L-Arabinose; Amylotriose; Sorbitol; Vitamin B12r; Mg; D-Mannose; Thyminose; L-Lactate; BET; L-Tryptophan; Gly-Tyr; fe3; ARSENOBETAINE; L-Methionine S-oxide; Cl-; Hg2+; Ala-Leu; Nitrate; Aminoethanol; gly-asp-L; D-Glucose; TRHL; D-Ribose; HYXN; crotonobetaine; gly-pro-L; Sulfate; Maltohexaose; Gly-Leu; BIOT; K+; Mn2+; O2; Vitamin B12; Choline; gly-glu-L; L-Valine; Ala-Gln; Uracil; met-L-ala-L; gly-asn-L; Ala-His; CELB; CO2; ocdca; Thymidine; Thiamin; Ca2+; L-Lysine; Spermidine; Menaquinone 7; Heme; Co2+; meso-2,6-Diaminopimelate.
Boundary reactions, cytosol_0, both ways: glycogen(n-1); Biomass.